Inositol phosphate metabolism in Anaerococcus tetradius
Subsystem of 33036.0 (lanl/friendlyNets), a genome-scale metabolic model of Anaerococcus tetradius. It holds 3 reactions and 3 genes.
The model file names no subsystems; reactions are grouped by the subsystem or pathway that their identifiers have in BiGG, VMH, KEGG or MetaCyc, so a group may be only a fragment of its pathway.

1. ATP:5-dehydro-2-deoxy-D-gluconate 6-phosphotransferase, EC 2.7.1.92
   5-Dehydro-2-deoxy-D-gluconate + ATP -> DKHP + ADP + H+  (cytosol)
   Genes: WP_004837165.1

2. 5-Deoxy-glucuranate isomerase, EC 5.3.1.-
   5-Deoxy glucuronic acid <-> DKH  (cytosol)
   Genes: WP_060929299.1

3. 2,4,6/3,5-Pentahydroxycyclohexanone hydro-lyase, EC 4.2.1.44
   2-Inosose -> DKDI + H2O  (cytosol)
   Genes: WP_004837167.1